Alanine, aspartate and glutamate metabolism - Xanthomonas sp. CPBF 426
KEGG pathway xaz00250
Organism: Xanthomonas sp. CPBF 426 (Prokaryotes > Bacteria > other Gammaproteobacteria > Xanthomonas)
Derived from the reference map by orthology, which does not show that the pathway is active here.
Only part of this genome's gene assignments is listed here.
Class: Metabolism > Amino acid metabolism

## Reactions
- L-Glutamate <=> Ammonia + 2-Oxoglutarate. L-Glutamate + NADP+ + H2O <=> 2-Oxoglutarate + Ammonia + NADPH + H+ (R00248, EC 1.4.1.13). Catalysed by glutamate synthase (NADPH) large chain: gltB (XSP_000033).
- L-Glutamine + 2-Oxoglutarate => L-Glutamate. 2 L-Glutamate + NADP+ <=> L-Glutamine + 2-Oxoglutarate + NADPH + H+ (R00114, EC 1.4.1.13). Catalysed by glutamate synthase (NADPH) large chain: gltB.
- L-Glutamine => Ammonia + L-Glutamate. L-Glutamine + H2O <=> L-Glutamate + Ammonia (R00256, EC 6.3.5.5). Catalysed by carbamoyl-phosphate synthase large subunit: carB (XSP_001919); carbamoyl-phosphate synthase small subunit: carA (XSP_001917).
- L-Glutamine => Carbamoyl phosphate. 2 ATP + L-Glutamine + HCO3- + H2O <=> 2 ADP + Orthophosphate + L-Glutamate + Carbamoyl phosphate (R00575, EC 6.3.5.5). Catalysed by carbamoyl-phosphate synthase large subunit: carB; carbamoyl-phosphate synthase small subunit: carA.
- 2-Oxoglutaramate => 2-Oxoglutarate. 2-Oxoglutaramate + H2O <=> 2-Oxoglutarate + Ammonia (R00269, EC 3.5.1.3). Catalysed by omega-amidase: XSP_002242.
- L-Glutamine => 5-Phosphoribosylamine. 5-Phosphoribosylamine + Diphosphate + L-Glutamate <=> L-Glutamine + 5-Phospho-alpha-D-ribose 1-diphosphate + H2O (R01072, EC 2.4.2.14). Catalysed by amidophosphoribosyltransferase: purF (XSP_001013).
- (S)-1-Pyrroline-5-carboxylate <=> L-Glutamate. (S)-1-Pyrroline-5-carboxylate + NAD+ + 2 H2O <=> L-Glutamate + NADH + H+ (R00707, EC 1.2.1.88). Catalysed by RHH-type transcriptional regulator, proline utilization regulon repressor / proline dehydrogenase / delta 1-pyrroline-5-carboxylate dehydrogenase: putA (XSP_003732).
- (S)-1-Pyrroline-5-carboxylate <=> L-Glutamate. (S)-1-Pyrroline-5-carboxylate + NADP+ + 2 H2O <=> L-Glutamate + NADPH + H+ (R00708, EC 1.2.1.88). Catalysed by RHH-type transcriptional regulator, proline utilization regulon repressor / proline dehydrogenase / delta 1-pyrroline-5-carboxylate dehydrogenase: putA.
- 2-Oxosuccinamate => Oxaloacetate. 2-Oxosuccinamate + H2O <=> Oxaloacetate + Ammonia (R00348, EC 3.5.1.3). Catalysed by omega-amidase: XSP_002242.
- L-Aspartate <=> L-Asparagine. ATP + L-Aspartate + L-Glutamine + H2O <=> AMP + Diphosphate + L-Asparagine + L-Glutamate (R00578, EC 6.3.5.4). Catalysed by asparagine synthase (glutamine-hydrolysing): asnB (XSP_001471), asnB (XSP_001514).
- N6-(1,2-Dicarboxyethyl)-AMP => Fumarate. N6-(1,2-Dicarboxyethyl)-AMP <=> Fumarate + AMP (R01083, EC 4.3.2.2). Catalysed by adenylosuccinate lyase: purB (XSP_001578).
- L-Aspartate => N-Carbamoyl-L-aspartate. Carbamoyl phosphate + L-Aspartate <=> Orthophosphate + N-Carbamoyl-L-aspartate (R01397, EC 2.1.3.2). Catalysed by aspartate carbamoyltransferase catalytic subunit: XSP_002727.
